One subsystem of EMBL GEMs Mycobacterium rhodesiae JS60, a genome-scale metabolic model of Mycobacterium rhodesiae JS60: 4 reactions and 8 genes.
The model file names no subsystems; reactions are grouped by the subsystem or pathway that their identifiers have in BiGG, VMH, KEGG or MetaCyc, so a group may be only a fragment of its pathway.

1. Methylglyoxal synthase, EC 4.2.3.3
   Dihydroxyacetone phosphate -> Methylglyoxal + Phosphate  (cytosol)
   Genes: WP_005143010.1 (can also be spontaneous)

2. Aldose reductase (methylglyoxal), EC 1.1.1.-
   H+ + Methylglyoxal + NADPH -> Acetol + NADP+  (cytosol)
   Genes: WP_005138973.1 or WP_005140541.1 or WP_005140980.1

3. Lactoylglutathione lyase, EC 4.4.1.5
   Reduced glutathione + Methylglyoxal -> (R)-S-Lactoylglutathione  (cytosol)
   Genes: WP_036422124.1

4. Hydroxyacylglutathione hydrolase, EC 3.1.2.6
   H2O + (R)-S-Lactoylglutathione -> Reduced glutathione + H+ + D-Lactate  (cytosol)
   Genes: WP_005145118.1 or WP_005149085.1 or WP_036422101.1

Genes: WP_005138973.1, WP_005140541.1, WP_005140980.1, WP_005145118.1, WP_005149085.1, WP_036422101.1, WP_036422124.1, WP_005143010.1

Subsystem: Methylglyoxal Metabolism